Pathway: Novobiocin biosynthesis - Shewanella baltica BA175
KEGG pathway sbb00401
Organism: Shewanella baltica BA175 (Prokaryotes > Bacteria > other Gammaproteobacteria > Shewanella)
Derived from the reference map by orthology, which does not show that the pathway is active here.
Class: Metabolism > Biosynthesis of other secondary metabolites

Reactions
L-Tyrosine <=> 3-(4-Hydroxyphenyl)pyruvate. L-Tyrosine + 2-Oxoglutarate <=> 3-(4-Hydroxyphenyl)pyruvate + L-Glutamate (R00734, EC 2.6.1.1, 2.6.1.57, 2.6.1.9). Catalysed by aspartate aminotransferase: Sbal175_2125; histidinol-phosphate aminotransferase: Sbal175_1951; aromatic-amino-acid transaminase: Sbal175_2263.
Prephenate => 3-(4-Hydroxyphenyl)pyruvate. Prephenate + NAD+ <=> 3-(4-Hydroxyphenyl)pyruvate + CO2 + NADH + H+ (R01728, EC 1.3.1.12). Catalysed by chorismate mutase / prephenate dehydrogenase: Sbal175_3068.
